blankName (saracardoso/Metabolic_Models): Transport reactions (part 1 of 21)
Organism: Homo sapiens
4034 reactions and 586 genes.

reaction | equation | compartment | EC | gene rule | PMID
MAR07294 | glucosyl-(alpha-D-mannosyl)6-beta-D-mannosyl-diacetylchitobiosyl-L-asparagine (protein) [endoplasmic reticulum] → glucosyl-(alpha-D-mannosyl)6-beta-D-mannosyl-diacetylchitobiosyl-L-asparagine (protein) [Golgi apparatus] | several | - | - | -
MAR07295 | (alpha-D-Glucosyl)3-(alpha-D-mannosyl)8-beta-D-mannosyl-diacetylchitobiosyl-L-asparagine (protein) [endoplasmic reticulum] → (alpha-D-Glucosyl)3-(alpha-D-mannosyl)8-beta-D-mannosyl-diacetylchitobiosyl-L-asparagine (protein) [Golgi apparatus] | several | - | - | - Closed in the default model.
MAR07296 | (alpha-D-Glucosyl)2-(alpha-D-mannosyl)8-beta-D-mannosyl-diacetylchitobiosyl-L-asparagine (protein) [endoplasmic reticulum] → (alpha-D-Glucosyl)2-(alpha-D-mannosyl)8-beta-D-mannosyl-diacetylchitobiosyl-L-asparagine (protein) [Golgi apparatus] | several | - | - | - Closed in the default model.
MAR07297 | (alpha-D-Glucosyl)-(alpha-D-mannosyl)8-beta-D-mannosyl-diacetylchitobiosyl-L-asparagine (protein) [endoplasmic reticulum] → (alpha-D-Glucosyl)-(alpha-D-mannosyl)8-beta-D-mannosyl-diacetylchitobiosyl-L-asparagine (protein) [Golgi apparatus] | several | - | - | - Closed in the default model.
MAR07298 | glucosyl-(alpha-D-mannosyl)7-beta-D-mannosyl-diacetylchitobiosyl-L-asparagine, isoform B (protein) [endoplasmic reticulum] → glucosyl-(alpha-D-mannosyl)7-beta-D-mannosyl-diacetylchitobiosyl-L-asparagine, isoform B (protein) [Golgi apparatus] | several | - | - | - Closed in the default model.
MAR07299 | glucosyl-(alpha-D-mannosyl)7-beta-D-mannosyl-diacetylchitobiosyl-L-asparagine, isoform C (protein) [endoplasmic reticulum] → glucosyl-(alpha-D-mannosyl)7-beta-D-mannosyl-diacetylchitobiosyl-L-asparagine, isoform C (protein) [Golgi apparatus] | several | - | - | - Closed in the default model.
MAR07300 | (alpha-D-mannosyl)7-beta-D-mannosyl-diacetylchitobiosyl-L-asparagine, isoform B (protein) [endoplasmic reticulum] → (alpha-D-mannosyl)7-beta-D-mannosyl-diacetylchitobiosyl-L-asparagine, isoform B (protein) [Golgi apparatus] | several | - | - | - Closed in the default model.
MAR02514 | (4Z,7Z,10Z,13Z,16Z,19Z)-docosahexaenoyl-CoA [cytosol] ⇌ (4Z,7Z,10Z,13Z,16Z,19Z)-docosahexaenoyl-CoA [peroxisome] | several | - | - | -
MAR02412 | (4Z,7Z,10Z,13Z,16Z)-docosapentaenoyl-CoA [cytosol] ⇌ (4Z,7Z,10Z,13Z,16Z)-docosapentaenoyl-CoA [peroxisome] | several | - | - | -
MAR03106 | acetyl-CoA [cytosol] ⇌ acetyl-CoA [peroxisome] | several | - | - | -
MAR03481 | phytanoyl-CoA [cytosol] ⇌ phytanoyl-CoA [peroxisome] | several | - | SCP2 | -
MAR03517 | 4(R),8-dimethyl-nonanoyl-CoA [cytosol] ⇌ 4(R),8-dimethyl-nonanoyl-CoA [peroxisome] | several | - | - | -
MAR01619 | 3alpha,7alpha,12alpha-trihydroxy-5beta-cholestanate [cytosol] → 3alpha,7alpha,12alpha-trihydroxy-5beta-cholestanate [endoplasmic reticulum] | several | 6.2.1.7 | SLC27A5 or SLC27A2 | 12543708 Closed in the default model.
MAR01620 | 3alpha,7alpha,12alpha-trihydroxy-5beta-cholestanate [cytosol] → 3alpha,7alpha,12alpha-trihydroxy-5beta-cholestanate [mitochondria] | several | 6.2.1.7 | SLC27A5 or SLC27A2 | 12543708 Closed in the default model.
MAR01779: Lipid, Flip-Flop Intracellular Transport | 3alpha,7alpha,12alpha-trihydroxy-5beta-cholestanate [mitochondria] → 3alpha,7alpha,12alpha-trihydroxy-5beta-cholestanate [peroxisome] | several | 2.3.1.21 | - | 12840657 Closed in the default model.
MAR01622 | 3alpha,7alpha,12alpha-trihydroxy-5beta-cholestanate [cytosol] + ATP [cytosol] + H2O [cytosol] → 3alpha,7alpha,12alpha-trihydroxy-5beta-cholestanate [peroxisome] + ADP [cytosol] + H+ [cytosol] + Pi [cytosol] | several | - | ABCD3 | 17173541 Closed in the default model.
MAR01623 | 3alpha,7alpha,12alpha-trihydroxy-5beta-cholestanate [cytosol] → 3alpha,7alpha,12alpha-trihydroxy-5beta-cholestanate [peroxisome] | several | - | - | - Closed in the default model.
MAR01629 | 25(R)THCA-CoA [cytosol] ⇌ 25(R)THCA-CoA [peroxisome] | several | 1.14.13.95 | CYP8B1 | 12543708
MAR01630 | 25(R)THCA-CoA [cytosol] ⇌ 25(R)THCA-CoA [mitochondria] | several | 1.14.13.95 | CYP8B1 | 12543708
MAR01631 | 25(R)THCA-CoA [cytosol] → 25(R)THCA-CoA [endoplasmic reticulum] | several | 1.14.13.95 | CYP8B1 | 12543708 Closed in the default model.
MAR02285: Postulated Transport Reaction | 25(R)THCA-CoA [endoplasmic reticulum] + ATP [endoplasmic reticulum] + H2O [endoplasmic reticulum] → 25(R)THCA-CoA [peroxisome] + ADP [endoplasmic reticulum] + H+ [endoplasmic reticulum] + Pi [endoplasmic reticulum] | several | - | - | 12543708, 17034878 Closed in the default model.
MAR01665 | cholate [peroxisome] → cholate [cytosol] | several | 6.2.1.7 | SLC27A5 or SLC27A2 | 12543708
MAR01850 | cholate [cytosol] ⇌ cholate [endoplasmic reticulum] | several | - | - | 15975683
MAR08658 | ATP [cytosol] + cholate [cytosol] + H2O [cytosol] → ADP [cytosol] + cholate [extracellular] + H+ [cytosol] + Pi [cytosol] | several | - | ABCB11 or ABCC3 | - Closed in the default model.
MAR08659 | cholate [extracellular] + HCO3- [cytosol] → cholate [cytosol] + HCO3- [extracellular] | several | - | SLCO1A2 or SLCO1B3 or SLCO1B1 | - Closed in the default model.
MAR06060 | GSH [cytosol] + HCO3- [cytosol] + lithocholate [extracellular] ⇌ GSH [extracellular] + HCO3- [extracellular] + lithocholate [cytosol] | several | - | SLCO1A2 and SLCO1B3 | 11076394, 11076396, 14579113
MAR06062 | glycolithocholate [extracellular] + GSH [cytosol] + HCO3- [cytosol] ⇌ glycolithocholate [cytosol] + GSH [extracellular] + HCO3- [extracellular] | several | - | SLCO1A2 and SLCO1B3 | 11076394, 11076396, 14579113
MAR06074 | glutathionyl-leukotriene C4 [cytosol] + glycolithocholate [extracellular] + HCO3- [cytosol] ⇌ glutathionyl-leukotriene C4 [extracellular] + glycolithocholate [cytosol] + HCO3- [extracellular] | several | - | SLCO1A2 and SLCO1B3 | 11076394, 11076396, 14579113
MAR06083 | glutathionyl-leukotriene C4 [cytosol] + glycoursodeoxycholate [extracellular] + HCO3- [cytosol] ⇌ glutathionyl-leukotriene C4 [extracellular] + glycoursodeoxycholate [cytosol] + HCO3- [extracellular] | several | - | SLCO1A2 and SLCO1B3 | 11076394, 11076396, 14579113
MAR06133 | dehydroepiandrosterone sulfate [extracellular] + glutathionyl-leukotriene C4 [cytosol] + HCO3- [cytosol] ⇌ dehydroepiandrosterone sulfate [cytosol] + glutathionyl-leukotriene C4 [extracellular] + HCO3- [extracellular] | several | - | SLCO1B1 | 14579113, 11076396
MAR07951 | dehydroepiandrosterone sulfate [cytosol] → dehydroepiandrosterone sulfate [endoplasmic reticulum] | several | - | - | - Closed in the default model.
MAR09877: Dhea Transport by ABCa11 | ATP [cytosol] + dehydroepiandrosterone sulfate [cytosol] + H2O [cytosol] → ADP [cytosol] + dehydroepiandrosterone sulfate [extracellular] + H+ [cytosol] + Pi [cytosol] | several | - | ABCC11 | - Closed in the default model.
MAR06134 | dehydroepiandrosterone sulfate [extracellular] + HCO3- [cytosol] + S-glutathionyl-2-4-dinitrobenzene [cytosol] → dehydroepiandrosterone sulfate [cytosol] + HCO3- [extracellular] + S-glutathionyl-2-4-dinitrobenzene [extracellular] | several | - | SLCO1B1 | 14579113, 11076396 Closed in the default model.
MAR06072 | HCO3- [cytosol] + S-glutathionyl-2-4-dinitrobenzene [cytosol] + taurolithocholate [extracellular] ⇌ HCO3- [extracellular] + S-glutathionyl-2-4-dinitrobenzene [extracellular] + taurolithocholate [cytosol] | several | - | SLCO1A2 and SLCO1B3 | 11076394, 11076396, 14579113
MAR06076 | glycolithocholate [extracellular] + HCO3- [cytosol] + S-glutathionyl-ethacrynic acid [cytosol] ⇌ glycolithocholate [cytosol] + HCO3- [extracellular] + S-glutathionyl-ethacrynic acid [extracellular] | several | - | SLCO1A2 and SLCO1B3 | 11076394, 11076396, 14579113
MAR06081 | HCO3- [cytosol] + S-glutathionyl-2-4-dinitrobenzene [cytosol] + tauroursodeoxycholate [extracellular] ⇌ HCO3- [extracellular] + S-glutathionyl-2-4-dinitrobenzene [extracellular] + tauroursodeoxycholate [cytosol] | several | - | SLCO1A2 and SLCO1B3 | 11076394, 11076396, 14579113
MAR06088 | HCO3- [cytosol] + S-glutathionyl-ethacrynic acid [cytosol] + sulfoglycolithocholate [extracellular] ⇌ HCO3- [extracellular] + S-glutathionyl-ethacrynic acid [extracellular] + sulfoglycolithocholate [cytosol] | several | - | SLCO1A2 and SLCO1B3 | 11076394, 11076396, 14579113
MAR06095 | bilirubin [extracellular] + GSH [cytosol] + HCO3- [cytosol] ⇌ bilirubin [cytosol] + GSH [extracellular] + HCO3- [extracellular] | several | - | SLCO1A2 and SLCO1B3 | 11076394, 11076396, 14579113
MAR04765 | bilirubin [cytosol] ⇌ bilirubin [endoplasmic reticulum] | several | - | - | 12883891, 12856180, 11023036, 1554704, 18021224, 4553030, 793184, 8725559, 8781017, 12739169
MAR05004 | bilirubin [cytosol] + Na+ [cytosol] → bilirubin [endoplasmic reticulum] + Na+ [endoplasmic reticulum] | several | - | CP | 11023036, 1554704, 18021224, 4553030, 8725559 Closed in the default model.
MAR06220 | 20-hydroxy-arachidonate [cytosol] + GSH [extracellular] + HCO3- [extracellular] → 20-hydroxy-arachidonate [extracellular] + GSH [cytosol] + HCO3- [cytosol] | several | - | SLCO2A1 | 11076394, 11076396, 14579113 Closed in the default model.
MAR08771 | ATP [cytosol] + GSH [cytosol] + H2O [cytosol] → ADP [cytosol] + GSH [mitochondria] + H+ [cytosol] + Pi [cytosol] | several | - | - | - Closed in the default model.
MAR06391 | AKG [cytosol] + GSH [mitochondria] → AKG [mitochondria] + GSH [cytosol] | several | - | SLC25A11 | 15845418 Closed in the default model.
MAR04237 | 2-oxoadipate [cytosol] + AKG [mitochondria] ⇌ 2-oxoadipate [mitochondria] + AKG [cytosol] | several | - | SLC25A21 | 14598172
MAR06014 | AKG [cytosol] + pyruvate [extracellular] → AKG [extracellular] + pyruvate [cytosol] | several | - | SLC16A8 or SLC16A6 or SLC16A7 or SLC16A3 or SLC16A1 or SLC16A4 or SLC16A5 | 12739169 Closed in the default model.
MAR04933 | AKG [extracellular] + Na+ [extracellular] → AKG [cytosol] + Na+ [cytosol] | several | - | SLC25A19 | 11287335, 11327718
MAR06022 | acetate [extracellular] + AKG [cytosol] ⇌ acetate [cytosol] + AKG [extracellular] | several | - | SLC16A8 or SLC16A6 or SLC16A7 or SLC16A3 or SLC16A1 or SLC16A4 or SLC16A5 | 12739169
MAR06001 | acetate [cytosol] + acetoacetate [extracellular] → acetate [extracellular] + acetoacetate [cytosol] | several | - | SLC16A8 or SLC16A6 or SLC16A7 or SLC16A3 or SLC16A1 or SLC16A4 or SLC16A5 | 12739169 Closed in the default model.
MAR04934 | acetate [extracellular] + Na+ [extracellular] → acetate [cytosol] + Na+ [cytosol] | several | - | - | 12107270, 12739169, 12829793, 17245649, 18375207, 8476015, 8557697, 9786900 Closed in the default model.
MAR06008 | 2-hydroxybutyrate [cytosol] + acetate [extracellular] ⇌ 2-hydroxybutyrate [extracellular] + acetate [cytosol] | several | - | SLC16A8 or SLC16A6 or SLC16A7 or SLC16A3 or SLC16A1 or SLC16A4 or SLC16A5 | 12739169
MAR06054 | (R)-3-hydroxybutanoate [cytosol] + 2-hydroxybutyrate [extracellular] → (R)-3-hydroxybutanoate [extracellular] + 2-hydroxybutyrate [cytosol] | several | - | SLC16A8 or SLC16A6 or SLC16A7 or SLC16A3 or SLC16A1 or SLC16A4 or SLC16A5 | 12739169 Closed in the default model.
MAR05018 | (R)-3-hydroxybutanoate [extracellular] + H+ [extracellular] → (R)-3-hydroxybutanoate [cytosol] + H+ [cytosol] | several | - | SLC16A8 or SLC16A6 or SLC16A7 or SLC16A3 or SLC16A1 or SLC16A4 or SLC16A5 | 12739169, 18305372 Closed in the default model.
MAR06021 | (R)-3-hydroxybutanoate [cytosol] + pyruvate [extracellular] → (R)-3-hydroxybutanoate [extracellular] + pyruvate [cytosol] | several | - | SLC16A8 or SLC16A6 or SLC16A7 or SLC16A3 or SLC16A1 or SLC16A4 or SLC16A5 | 12739169 Closed in the default model.
MAR06041 | (R)-3-hydroxybutanoate [cytosol] + formate [extracellular] ⇌ (R)-3-hydroxybutanoate [extracellular] + formate [cytosol] | several | - | SLC16A8 or SLC16A6 or SLC16A7 or SLC16A3 or SLC16A1 or SLC16A4 or SLC16A5 | 12739169
MAR06002 | acetoacetate [cytosol] + formate [extracellular] ⇌ acetoacetate [extracellular] + formate [cytosol] | several | - | SLC16A8 or SLC16A6 or SLC16A7 or SLC16A3 or SLC16A1 or SLC16A4 or SLC16A5 | 12739169
MAR04976 | acetoacetate [extracellular] + H+ [extracellular] → acetoacetate [cytosol] + H+ [cytosol] | several | - | SLC16A8 or SLC16A6 or SLC16A7 or SLC16A3 or SLC16A1 or SLC16A4 or SLC16A5 | 12107270, 12739169, 12829793, 17173541, 17245649, 18305372, 18375207, 8476015, 8557697, 9786900 Closed in the default model.
MAR06000 | acetoacetate [cytosol] + pyruvate [extracellular] → acetoacetate [extracellular] + pyruvate [cytosol] | several | - | SLC16A8 or SLC16A6 or SLC16A7 or SLC16A3 or SLC16A1 or SLC16A4 or SLC16A5 | 12739169 Closed in the default model.
MAR06004 | acetoacetate [extracellular] + L-lactate [cytosol] → acetoacetate [cytosol] + L-lactate [extracellular] | several | - | SLC16A8 or SLC16A6 or SLC16A7 or SLC16A3 or SLC16A1 or SLC16A4 or SLC16A5 | 12739169 Closed in the default model.
MAR06003 | acetoacetate [cytosol] + propanoate [extracellular] → acetoacetate [extracellular] + propanoate [cytosol] | several | - | SLC16A8 or SLC16A6 or SLC16A7 or SLC16A3 or SLC16A1 or SLC16A4 or SLC16A5 | 12739169 Closed in the default model.
MAR06006 | 2-hydroxybutyrate [cytosol] + acetoacetate [extracellular] → 2-hydroxybutyrate [extracellular] + acetoacetate [cytosol] | several | - | SLC16A8 or SLC16A6 or SLC16A7 or SLC16A3 or SLC16A1 or SLC16A4 or SLC16A5 | 12739169 Closed in the default model.
MAR08075 | 2-hydroxybutyrate [extracellular] + H+ [extracellular] → 2-hydroxybutyrate [cytosol] + H+ [cytosol] | several | - | SLC16A7 or SLC16A3 or SLC16A1 | - Closed in the default model.
MAR06007 | 2-hydroxybutyrate [cytosol] + pyruvate [extracellular] → 2-hydroxybutyrate [extracellular] + pyruvate [cytosol] | several | - | SLC16A8 or SLC16A6 or SLC16A7 or SLC16A3 or SLC16A1 or SLC16A4 or SLC16A5 | 12739169 Closed in the default model.
MAR06016 | formate [cytosol] + pyruvate [extracellular] ⇌ formate [extracellular] + pyruvate [cytosol] | several | - | SLC16A8 or SLC16A6 or SLC16A7 or SLC16A3 or SLC16A1 or SLC16A4 or SLC16A5 | 12739169
MAR06009 | 2-hydroxybutyrate [cytosol] + formate [extracellular] → 2-hydroxybutyrate [extracellular] + formate [cytosol] | several | - | SLC16A8 or SLC16A6 or SLC16A7 or SLC16A3 or SLC16A1 or SLC16A4 or SLC16A5 | 12739169 Closed in the default model.
MAR06037 | formate [cytosol] + propanoate [extracellular] ⇌ formate [extracellular] + propanoate [cytosol] | several | - | SLC16A8 or SLC16A6 or SLC16A7 or SLC16A3 or SLC16A1 or SLC16A4 or SLC16A5 | 12739169
MAR06023 | AKG [cytosol] + formate [extracellular] → AKG [extracellular] + formate [cytosol] | several | - | SLC16A8 or SLC16A6 or SLC16A7 or SLC16A3 or SLC16A1 or SLC16A4 or SLC16A5 | 12739169 Closed in the default model.
MAR05992 | AKG [extracellular] + 3 Na+ [extracellular] → AKG [cytosol] + 3 Na+ [cytosol] | several | - | SLC13A3 | 12739168, 12915942 Closed in the default model.
MAR06024 | AKG [cytosol] + propanoate [extracellular] → AKG [extracellular] + propanoate [cytosol] | several | - | SLC16A8 or SLC16A6 or SLC16A7 or SLC16A3 or SLC16A1 or SLC16A4 or SLC16A5 | 12739169 Closed in the default model.
MAR06029 | (R)-3-hydroxybutanoate [cytosol] + AKG [extracellular] → (R)-3-hydroxybutanoate [extracellular] + AKG [cytosol] | several | - | SLC16A8 or SLC16A6 or SLC16A7 or SLC16A3 or SLC16A1 or SLC16A4 or SLC16A5 | 12739169 Closed in the default model.
MAR06025 | acetoacetate [extracellular] + AKG [cytosol] → acetoacetate [cytosol] + AKG [extracellular] | several | - | SLC16A8 or SLC16A6 or SLC16A7 or SLC16A3 or SLC16A1 or SLC16A4 or SLC16A5 | 12739169 Closed in the default model.
MAR06005 | acetoacetate [cytosol] + retinoate [extracellular] → acetoacetate [extracellular] + retinoate [cytosol] | several | - | SLC16A8 or SLC16A6 or SLC16A7 or SLC16A3 or SLC16A1 or SLC16A4 or SLC16A5 | 12739169 Closed in the default model.
MAR06047 | (R)-3-hydroxybutanoate [cytosol] + acetoacetate [extracellular] → (R)-3-hydroxybutanoate [extracellular] + acetoacetate [cytosol] | several | - | SLC16A8 or SLC16A6 or SLC16A7 or SLC16A3 or SLC16A1 or SLC16A4 or SLC16A5 | 12739169 Closed in the default model.
MAR06046 | acetoacetate [cytosol] + butyrate [extracellular] → acetoacetate [extracellular] + butyrate [cytosol] | several | - | SLC16A8 or SLC16A6 or SLC16A7 or SLC16A3 or SLC16A1 or SLC16A4 or SLC16A5 | 12739169 Closed in the default model.
MAR06019 | butyrate [cytosol] + pyruvate [extracellular] → butyrate [extracellular] + pyruvate [cytosol] | several | - | SLC16A8 or SLC16A6 or SLC16A7 or SLC16A3 or SLC16A1 or SLC16A4 or SLC16A5 | 12739169 Closed in the default model.
MAR00155 | butyrate [extracellular] → butyrate [cytosol] | several | - | SLC27A6 or FABP3 or SLC27A1 or CD36 or SLC27A3 or FABP2 or FABP1 or FABP7 or FABP5 or SLC27A4 or FABP6 or FABP4 or FABP12 or FABP9 | - Closed in the default model.
MAR06039 | butyrate [cytosol] + formate [extracellular] → butyrate [extracellular] + formate [cytosol] | several | - | SLC16A8 or SLC16A6 or SLC16A7 or SLC16A3 or SLC16A1 or SLC16A4 or SLC16A5 | 12739169 Closed in the default model.
MAR06012 | 2-hydroxybutyrate [cytosol] + butyrate [extracellular] → 2-hydroxybutyrate [extracellular] + butyrate [cytosol] | several | - | SLC16A8 or SLC16A6 or SLC16A7 or SLC16A3 or SLC16A1 or SLC16A4 or SLC16A5 | 12739169 Closed in the default model.
MAR06043 | butyrate [cytosol] + propanoate [extracellular] → butyrate [extracellular] + propanoate [cytosol] | several | - | SLC16A8 or SLC16A6 or SLC16A7 or SLC16A3 or SLC16A1 or SLC16A4 or SLC16A5 | 12739169 Closed in the default model.
MAR06027 | AKG [cytosol] + butyrate [extracellular] → AKG [extracellular] + butyrate [cytosol] | several | - | SLC16A8 or SLC16A6 or SLC16A7 or SLC16A3 or SLC16A1 or SLC16A4 or SLC16A5 | 12739169 Closed in the default model.
MAR06030 | 2-hydroxybutyrate [cytosol] + AKG [extracellular] → 2-hydroxybutyrate [extracellular] + AKG [cytosol] | several | - | SLC16A8 or SLC16A6 or SLC16A7 or SLC16A3 or SLC16A1 or SLC16A4 or SLC16A5 | 12739169 Closed in the default model.
MAR06026 | AKG [cytosol] + L-lactate [extracellular] → AKG [extracellular] + L-lactate [cytosol] | several | - | SLC16A8 or SLC16A6 or SLC16A7 or SLC16A3 or SLC16A1 or SLC16A4 or SLC16A5 | 12739169 Closed in the default model.
MAR09576: Transport of Kynurenic Acid | AKG [cytosol] + 4-hydroxy-2-quinolinecarboxylic acid [extracellular] ⇌ 4-hydroxy-2-quinolinecarboxylic acid [cytosol] + AKG [extracellular] | several | - | SLC22A8 or SLC22A6 | -
MAR09967: Transport of 2-Oxoadipate by Alpha-Ketoglutarate Antiport | 2-oxoadipate [cytosol] + AKG [extracellular] → AKG [cytosol] + 2-oxoadipate [extracellular] | several | 3.1.1.4 | - | - Closed in the default model.
MAR06028 | AKG [cytosol] + retinoate [extracellular] → AKG [extracellular] + retinoate [cytosol] | several | - | SLC16A8 or SLC16A6 or SLC16A7 or SLC16A3 or SLC16A1 or SLC16A4 or SLC16A5 | 12739169 Closed in the default model.
MAR11223: Transport of Homovanillate by Oat3 | AKG [extracellular] + homovanillate [cytosol] ⇌ AKG [cytosol] + homovanillate [extracellular] | several | - | SLC22A8 | 11967025, 12679720, 21865262
MAR09623 | AKG [cytosol] + dehydroepiandrosterone sulfate [extracellular] → AKG [extracellular] + dehydroepiandrosterone sulfate [cytosol] | several | - | SLC22A7 or SLC22A11 | - Closed in the default model.
MAR11518: Transport of 3-Hydroxy-Glutarate, Extracellular, Antiport | AKG [extracellular] + 3-Hydroxy-Glutarate [cytosol] ⇌ AKG [cytosol] + 3-Hydroxy-Glutarate [extracellular] | several | - | SLC22A8 | -
MAR09624 | AKG [cytosol] + estrone 3-sulfate [extracellular] → AKG [extracellular] + estrone 3-sulfate [cytosol] | several | - | SLC22A7 or SLC22A11 | - Closed in the default model.
MAR11731: Transport of 2-Hydroxy-Glutarate, Extracellular, Antiport | AKG [extracellular] + 2-Hydroxy-Glutarate [cytosol] → AKG [cytosol] + 2-Hydroxy-Glutarate [extracellular] | several | - | SLC22A8 | - Closed in the default model.
MAR08022 | AKG [cytosol] + L-2-aminoadipate [mitochondria] → AKG [mitochondria] + L-2-aminoadipate [cytosol] | several | - | SLC25A21 | - Closed in the default model.
MAR04851 | AKG [cytosol] + succinate [mitochondria] ⇌ AKG [mitochondria] + succinate [cytosol] | several | - | SLC25A10 | 14598172, 17173541, 18406340, 10585886, 4424886, 4441366, 5099217, 8329439
MAR06286 | AKG [mitochondria] + citrate [cytosol] + H+ [cytosol] → AKG [cytosol] + citrate [mitochondria] + H+ [mitochondria] | several | - | SLC25A1 | 14598172
MAR04852 | AKG [cytosol] + malate [mitochondria] → AKG [mitochondria] + malate [cytosol] | several | - | SLC25A11 | 14598172, 17173541, 18406340, 10585886, 4424886, 4441366, 5099217, 8329439 Closed in the default model.
MAR06289 | AKG [mitochondria] + H+ [cytosol] + isocitrate [cytosol] → AKG [cytosol] + H+ [mitochondria] + isocitrate [mitochondria] | several | - | SLC25A1 | 14598172 Closed in the default model.
MAR06330 | AKG [cytosol] + Pi [mitochondria] → AKG [mitochondria] + Pi [cytosol] | several | - | SLC25A10 | 14598172, 10585886, 4424886, 4441366, 5099217, 8329439
MAR06293 | AKG [mitochondria] + cis-aconitate [cytosol] + H+ [cytosol] → AKG [cytosol] + cis-aconitate [mitochondria] + H+ [mitochondria] | several | - | SLC25A1 | 14598172 Closed in the default model.
MAR00713 | AKG [cytosol] + isocitrate [peroxisome] → AKG [peroxisome] + isocitrate [cytosol] | several | - | HIF1A | 16919238, 14598172, 18406340, 8132483, 16919238, 17173541
MAR06290 | H+ [cytosol] + isocitrate [cytosol] + succinate [mitochondria] → H+ [mitochondria] + isocitrate [mitochondria] + succinate [cytosol] | several | - | SLC25A1 | 14598172 Closed in the default model.
MAR04972 | citrate [cytosol] + isocitrate [mitochondria] → citrate [mitochondria] + isocitrate [cytosol] | several | - | SLC25A1 | 14598172 Closed in the default model.
MAR04964 | citrate [mitochondria] + H+ [mitochondria] + malate [cytosol] → citrate [cytosol] + H+ [cytosol] + malate [mitochondria] | several | - | SLC25A1 | 14598172, 18406340, 8132483, 16919238, 17173541 Closed in the default model.
MAR04971 | citrate [mitochondria] + PEP [cytosol] ⇌ citrate [cytosol] + PEP [mitochondria] | several | - | SLC25A1 | 14598172
MAR06287 | citrate [cytosol] + H+ [cytosol] + succinate [mitochondria] → citrate [mitochondria] + H+ [mitochondria] + succinate [cytosol] | several | - | SLC25A1 | 14598172 Closed in the default model.
MAR04957 | citrate [mitochondria] → citrate [cytosol] | several | - | - | -
MAR06288 | citrate [cytosol] + H+ [cytosol] + oxalate [mitochondria] → citrate [mitochondria] + H+ [mitochondria] + oxalate [cytosol] | several | - | SLC25A1 | 14598172
MAR06276 | cis-aconitate [cytosol] + citrate [mitochondria] → cis-aconitate [mitochondria] + citrate [cytosol] | several | - | SLC25A1 | 14598172 Closed in the default model.
MAR06298 | cis-aconitate [mitochondria] + PEP [cytosol] → cis-aconitate [cytosol] + PEP [mitochondria] | several | - | SLC25A1 | 14598172 Closed in the default model.
MAR06277 | cis-aconitate [cytosol] + isocitrate [mitochondria] → cis-aconitate [mitochondria] + isocitrate [cytosol] | several | - | SLC25A1 | 14598172 Closed in the default model.
MAR02416: Mitochondrial Carrier (Mc) Tcdb:2.A.29.7.2 | AKG [cytosol] + cis-aconitate [mitochondria] → AKG [mitochondria] + cis-aconitate [cytosol] | several | - | SLC25A1 | 14598172, 16919238, 17173541, 18406340, 8132483 Closed in the default model.
MAR06294 | cis-aconitate [cytosol] + H+ [cytosol] + succinate [mitochondria] → cis-aconitate [mitochondria] + H+ [mitochondria] + succinate [cytosol] | several | - | SLC25A1 | 14598172 Closed in the default model.
MAR02418: Mitochondrial Carrier (Mc) Tcdb:2.A.29.7.2 | cis-aconitate [mitochondria] + succinate [cytosol] → cis-aconitate [cytosol] + succinate [mitochondria] | several | - | SLC25A1 | 14598172, 16919238, 17173541, 18406340, 8132483 Closed in the default model.
MAR06295 | cis-aconitate [cytosol] + H+ [cytosol] + malate [mitochondria] → cis-aconitate [mitochondria] + H+ [mitochondria] + malate [cytosol] | several | - | SLC25A1 | 14598172 Closed in the default model.
MAR02420: Mitochondrial Carrier (Mc) Tcdb:2.A.29.7.2 | cis-aconitate [mitochondria] + malate [cytosol] → cis-aconitate [cytosol] + malate [mitochondria] | several | - | SLC25A1 | 14598172, 16919238, 17173541, 18406340, 8132483 Closed in the default model.
MAR06296 | cis-aconitate [cytosol] + H+ [cytosol] + oxalate [mitochondria] → cis-aconitate [mitochondria] + H+ [mitochondria] + oxalate [cytosol] | several | - | SLC25A1 | 14598172 Closed in the default model.
MAR02422: Mitochondrial Carrier (Mc) Tcdb:2.A.29.7.2 | cis-aconitate [mitochondria] + oxalate [cytosol] → cis-aconitate [cytosol] + oxalate [mitochondria] | several | - | SLC25A1 | 14598172, 16919238, 17173541, 18406340, 8132483 Closed in the default model.
MAR09928: Transport of Cis-Aconitate, Extracellular | cis-aconitate [cytosol] + 3 Na+ [cytosol] → 3 Na+ [extracellular] + cis-aconitate [extracellular] | several | - | - | - Closed in the default model.
MAR06292 | H+ [cytosol] + isocitrate [cytosol] + oxalate [mitochondria] → H+ [mitochondria] + isocitrate [mitochondria] + oxalate [cytosol] | several | - | SLC25A1 | 14598172 Closed in the default model.
MAR06297 | isocitrate [mitochondria] + PEP [cytosol] → isocitrate [cytosol] + PEP [mitochondria] | several | - | SLC25A1 | 14598172 Closed in the default model.
MAR06291 | H+ [cytosol] + isocitrate [cytosol] + malate [mitochondria] → H+ [mitochondria] + isocitrate [mitochondria] + malate [cytosol] | several | - | SLC25A1 | 14598172 Closed in the default model.
MAR02216: Mitochondrial Carrier (Mc) Tcdb:2.A.29.7.2 | isocitrate [mitochondria] + malate [cytosol] → isocitrate [cytosol] + malate [mitochondria] | several | - | SLC25A1 | 14598172, 16919238, 17173541, 18406340, 8132483 Closed in the default model.
MAR06986 | isocitrate [cytosol] ⇌ isocitrate [peroxisome] | several | - | - | -
MAR09831: Transport of Isocitrate | isocitrate [extracellular] ⇌ isocitrate [cytosol] | several | - | - | -
MAR03949 | malate [mitochondria] + OAA [cytosol] → malate [cytosol] + OAA [mitochondria] | several | - | - | - Closed in the default model.
MAR04865 | malate [cytosol] + Pi [mitochondria] → malate [mitochondria] + Pi [cytosol] | several | - | SLC25A10 | 14598172, 10585886, 4424886, 4441366, 5099217, 8329439
MAR04855 | fumarate [cytosol] + malate [mitochondria] → fumarate [mitochondria] + malate [cytosol] | several | - | SLC25A11 | 14598172, 17173541, 18406340, 10585886, 4424886, 4441366, 5099217, 8329439 Closed in the default model.
MAR04854 | fumarate [cytosol] + succinate [mitochondria] ⇌ fumarate [mitochondria] + succinate [cytosol] | several | - | SLC25A10 | 14598172, 17173541, 18406340, 10585886, 4424886, 4441366, 5099217, 8329439
MAR06521 | fumarate [cytosol] + thiosulfate [mitochondria] ⇌ fumarate [mitochondria] + thiosulfate [cytosol] | several | - | SLC25A10 | -
MAR08741 | fumarate [cytosol] + sulfite [mitochondria] ⇌ fumarate [mitochondria] + sulfite [cytosol] | several | - | SLC25A10 | -
MAR08742 | fumarate [cytosol] + sulfate [mitochondria] ⇌ fumarate [mitochondria] + sulfate [cytosol] | several | - | SLC25A10 | -
MAR01913 | 2 ATP [cytosol] + 2 H2O [cytosol] + sulfate [cytosol] → 2 ADP [cytosol] + 2 H+ [cytosol] + 2 Pi [cytosol] + sulfate [extracellular] | several | - | - | 15297262 Closed in the default model.
MAR01914 | HCO3- [cytosol] + sulfate [extracellular] → HCO3- [extracellular] + sulfate [cytosol] | several | - | SLC26A3 or SLC26A8 or SLC26A1 or SLC26A7 or SLC26A2 or SLC26A9 or SLC26A11 | 12759755 Closed in the default model.
MAR06118 | HCO3- [cytosol] + reverse triiodthyronine [extracellular] + S-glutathionyl-2-4-dinitrobenzene [cytosol] ⇌ HCO3- [extracellular] + reverse triiodthyronine [cytosol] + S-glutathionyl-2-4-dinitrobenzene [extracellular] | several | - | SLCO1A2 and SLCO1B3 | 14579113, 11076396
MAR06142 | 20-hydroxy-arachidonate [cytosol] + glutathionyl-leukotriene C4 [extracellular] + HCO3- [extracellular] → 20-hydroxy-arachidonate [extracellular] + glutathionyl-leukotriene C4 [cytosol] + HCO3- [cytosol] | several | - | SLCO1B1 | 14579113, 11076396 Closed in the default model.
MAR01898 | glutathionyl-leukotriene C4 [cytosol] + HCO3- [cytosol] + noradrenaline [extracellular] → glutathionyl-leukotriene C4 [extracellular] + HCO3- [extracellular] + noradrenaline [cytosol] | several | - | SLC7A9 or SLCO1A2 or SLCO1B3 | 14579113 Closed in the default model.
MAR06143 | 20-hydroxy-arachidonate [cytosol] + HCO3- [extracellular] + S-glutathionyl-2-4-dinitrobenzene [extracellular] → 20-hydroxy-arachidonate [extracellular] + HCO3- [cytosol] + S-glutathionyl-2-4-dinitrobenzene [cytosol] | several | - | SLCO1B1 | 14579113, 11076396 Closed in the default model.
MAR01878 | HCO3- [cytosol] + taurocholate [extracellular] → HCO3- [extracellular] + taurocholate [cytosol] | several | - | SLCO1A2 or SLCO4A1 or SLCO1B3 or SLCO1B1 | - Closed in the default model.
MAR06144 | 20-hydroxy-arachidonate [cytosol] + HCO3- [extracellular] + S-glutathionyl-ethacrynic acid [extracellular] → 20-hydroxy-arachidonate [extracellular] + HCO3- [cytosol] + S-glutathionyl-ethacrynic acid [cytosol] | several | - | SLCO1B1 | 14579113, 11076396 Closed in the default model.
MAR01899 | HCO3- [cytosol] + noradrenaline [extracellular] + S-glutathionyl-2-4-dinitrobenzene [cytosol] → HCO3- [extracellular] + noradrenaline [cytosol] + S-glutathionyl-2-4-dinitrobenzene [extracellular] | several | - | SLC7A9 or SLCO1A2 or SLCO1B3 | 14579113 Closed in the default model.
MAR01525: Bicarbonate Transport (HCl/ (Hcl/NaHCO3 Exchange) | chloride [cytosol] + H+ [cytosol] + HCO3- [extracellular] + Na+ [extracellular] ⇌ chloride [extracellular] + H+ [extracellular] + HCO3- [cytosol] + Na+ [cytosol] | several | - | SLC4A8 or SLC4A10 | 14722772
MAR04956 | 2 chloride [extracellular] + K+ [extracellular] + Na+ [extracellular] → 2 chloride [cytosol] + K+ [cytosol] + Na+ [cytosol] | several | - | SLC12A2 or SLC12A1 | 12739168, 8640224 Closed in the default model.
MAR05990 | chloride [cytosol] + K+ [cytosol] → chloride [extracellular] + K+ [extracellular] | several | - | SLC12A7 or SLC12A4 or SLC12A5 or SLC12A6 | 12739168, 8663127 Closed in the default model.
MAR05454 | chloride [extracellular] + 2 Na+ [extracellular] + taurine [extracellular] → chloride [cytosol] + 2 Na+ [cytosol] + taurine [cytosol] | several | - | SLC6A6 | 12719981 Closed in the default model.
MAR09873: Betaine Transport by Bgt | betaine [extracellular] + chloride [extracellular] + Na+ [extracellular] ⇌ betaine [cytosol] + chloride [cytosol] + Na+ [cytosol] | several | - | SLC6A12 | -
MAR08890 | betaine [cytosol] → betaine [mitochondria] | several | - | - | - Closed in the default model.
MAR11450: 2-Methylbutyrylglycine Transport, Extracellular | chloride [cytosol] + 3 Na+ [cytosol] + 2-methylbutyrylglycine [cytosol] → chloride [extracellular] + 3 Na+ [extracellular] + 2-methylbutyrylglycine [extracellular] | several | - | SLC6A5 | 16899062, 2345678, 15817498, 12719981 Closed in the default model.
MAR05455 | chloride [extracellular] + glycine [extracellular] + 2 Na+ [extracellular] → chloride [cytosol] + glycine [cytosol] + 2 Na+ [cytosol] | several | - | SLC6A9 or SLC6A14 | 12719981 Closed in the default model.
MAR11453: 3-Methyl-Crotonyl-Glycine Transport, Extracellular | chloride [cytosol] + 3 Na+ [cytosol] + 3-methylcrotonoylglycine [cytosol] → chloride [extracellular] + 3 Na+ [extracellular] + 3-methylcrotonoylglycine [extracellular] | several | - | SLC6A5 | 20649585, 12719981 Closed in the default model.
MAR05457 | chloride [extracellular] + glycine [extracellular] + 3 Na+ [extracellular] → chloride [cytosol] + glycine [cytosol] + 3 Na+ [cytosol] | several | - | SLC6A5 | - Closed in the default model.
MAR11456: Isovalerylglycine Transport, Extracellular | chloride [cytosol] + 3 Na+ [cytosol] + isovalerylglycine [cytosol] ⇌ chloride [extracellular] + 3 Na+ [extracellular] + isovalerylglycine [extracellular] | several | - | SLC6A5 | 20649585, 12719981
MAR06058 | chloride [extracellular] → chloride [cytosol] | several | - | SLC26A7 or SLC26A9 | 12811560 Closed in the default model.
MAR13077: CLCFTRtm | chloride [cytosol] → chloride [mitochondria] | several | - | - | - Closed in the default model.
MAR13027: Chloride Hydroxide Mitochondrial Transport | hydroxide [cytosol] + chloride [mitochondria] → chloride [cytosol] + hydroxide [mitochondria] | several | - | - | - Closed in the default model.
MAR08747 | 2 hydroxide [mitochondria] + thiamin-PP [cytosol] → 2 hydroxide [cytosol] + thiamin-PP [mitochondria] | several | - | - | - Closed in the default model.
MAR06533 | 2 chloride [extracellular] + hydroxide [cytosol] → 2 chloride [cytosol] + hydroxide [extracellular] | several | - | SLC26A6 | - Closed in the default model.
MAR07682 | 5-formyl-THF [cytosol] + hydroxide [extracellular] → 5-formyl-THF [extracellular] + hydroxide [cytosol] | several | - | SLC19A1 | 9602167 Closed in the default model.
MAR00050: 5-Formyltetrahydrofolate Transport via Anion Exchange | 5-formyl-THF [extracellular] + H2O [cytosol] ⇌ 5-formyl-THF [cytosol] + H2O [extracellular] | several | - | SLC19A1 | 11375437, 14770311
MAR07686 | hydroxide [cytosol] + thiamin-P [extracellular] → hydroxide [extracellular] + thiamin-P [cytosol] | several | - | SLC19A1 | 9602167 Closed in the default model.
MAR07683 | 5-methyl-THF [cytosol] + hydroxide [extracellular] → 5-methyl-THF [extracellular] + hydroxide [cytosol] | several | - | SLC19A1 | 9602167 Closed in the default model.
MAR03916 | 5-methyl-THF [cytosol] ⇌ 5-methyl-THF [extracellular] | several | - | FOLR1 or FOLR3 | -
MAR00053: 5-Methyltetrahydrofolate Transport via Anion Exchange | 5-methyl-THF [extracellular] + H2O [cytosol] → 5-methyl-THF [cytosol] + H2O [extracellular] | several | - | SLC19A1 | 11375437, 14770311 Closed in the default model.
MAR08745 | hydroxide [cytosol] + thiamin-P [mitochondria] → hydroxide [mitochondria] + thiamin-P [cytosol] | several | - | - | - Closed in the default model.
MAR01788: Thiamine Monophosphate Transport, Mitochondrial | H2O [mitochondria] + thiamin-P [cytosol] → H2O [cytosol] + thiamin-P [mitochondria] | several | - | - | 12014993, 9755848 Closed in the default model.
MAR11647: Hydroxyprogesterone Transport, Antiport | 20alpha-hydroxy-4-pregnen-3-one [extracellular] + hydroxide [cytosol] → 20alpha-hydroxy-4-pregnen-3-one [cytosol] + hydroxide [extracellular] | several | - | SLC19A1 | 17687501 Closed in the default model.
MAR07977 | 20alpha-hydroxy-4-pregnen-3-one [cytosol] ⇌ 20alpha-hydroxy-4-pregnen-3-one [extracellular] | several | - | - | -
MAR11573: Hydroxyprogesterone Transport, Active | 20alpha-hydroxy-4-pregnen-3-one [extracellular] + ATP [cytosol] + H2O [cytosol] + Na+ [extracellular] → 20alpha-hydroxy-4-pregnen-3-one [cytosol] + ADP [cytosol] + H+ [cytosol] + Na+ [cytosol] + Pi [cytosol] | several | - | - | 14980004 Closed in the default model.
MAR07684 | folate [cytosol] + hydroxide [extracellular] → folate [extracellular] + hydroxide [cytosol] | several | - | SLC19A1 | 9602167 Closed in the default model.
MAR05007 | folate [extracellular] → folate [cytosol] | several | - | FOLR1 or FOLR3 or FOLR2 | 14739191, 14977409, 14998787, 16109384, 16171773, 16750224 Closed in the default model.
MAR05006 | folate [cytosol] → folate [mitochondria] | several | - | - | 14739191, 14977409, 14998787, 16109384, 16171773, 16750224 Closed in the default model.
MAR01047: Folate Transport via Anion Antiport | folate [extracellular] + H2O [cytosol] ⇌ folate [cytosol] + H2O [extracellular] | several | 3.1.3.11 | SLC19A1 | 11375437, 14770311
MAR09882: Folate Transport by ABCa11 | ATP [cytosol] + folate [cytosol] + H2O [cytosol] → ADP [cytosol] + folate [extracellular] + H+ [cytosol] + Pi [cytosol] | several | - | ABCB4 or ABCC2 or ABCC1 or ABCC5 or ABCG2 or ABCC11 or ABCC4 | - Closed in the default model.
MAR06893: Transport of Folate | folate [extracellular] + H+ [extracellular] → folate [cytosol] + H+ [cytosol] | several | - | SLC46A1 | 19762432 Closed in the default model.
MAR09883: Folate Transport by Oat1 | AKG [cytosol] + folate [extracellular] + Na+ [extracellular] → AKG [extracellular] + folate [cytosol] + Na+ [cytosol] | several | - | SLC22A6 | - Closed in the default model.
MAR11734: Transport of Glutarate, Extracellular, Antiport | AKG [extracellular] + Glutarate [cytosol] → AKG [cytosol] + Glutarate [extracellular] | several | - | SLC22A8 | - Closed in the default model.
MAR07797 | AKG [cytosol] → AKG [peroxisome] | several | - | - | - Closed in the default model.
MAR02303: Mitochondrial Carrier (Mc) Tcdb:2.A.29.7.2 | AKG [cytosol] + isocitrate [mitochondria] → AKG [mitochondria] + isocitrate [cytosol] | several | - | SLC25A1 | 14598172, 16919238, 17173541, 18406340, 8132483 Closed in the default model.
MAR02405: Mitochondrial Carrier (Mc) Tcdb:2.A.29.7.2 | AKG [cytosol] + citrate [mitochondria] → AKG [mitochondria] + citrate [cytosol] | several | - | SLC25A1 | 14598172, 16919238, 17173541, 18406340, 8132483 Closed in the default model.
MAR00125: Citrate Transport, Mitochondrial | citrate [cytosol] + malate [mitochondria] → citrate [mitochondria] + malate [cytosol] | several | 4.2.1.56 | SLC25A1 | 14598172 Closed in the default model.